Automatic model generated with PRIAM (SantosRAC/UNICAMP_RACSMaster): superpathway of mycolate biosynthesis
Organism: an organism or community that the file does not name
28 reactions and 12 genes.
The model file names no subsystems; reactions are grouped by the subsystem or pathway that their identifiers have in BiGG, VMH, KEGG or MetaCyc, so a group may be only a fragment of its pathway.

1. cis,cis-delta9,27-3-oxo-C46:2-[acyl-carrier protein] reductase
   a cis,cis-delta9,27-3-hydroxyC46:2-[acp] + NADP+ <=> a cis,cis-delta9,27-3-oxo-C46:2-[acp] + NADPH + H+  (UNK_COMP)
   Genes: evm_model_KI545894_1_252 or evm_model_KI545867_1_35 or evm_model_KI545862_1_383 or evm_model_KI545855_1_182 or evm_model_KI545859_1_149 or evm_model_KI545868_1_40 or evm_model_KI545862_1_158 or evm_model_KI545851_1_271 or evm_model_KI545851_1_105 or evm_model_KI545851_1_101

2. cis,cis-delta15,27-3-oxo-C46:2-[acyl-carrier protein] reductase
   a cis,cis-delta15,27-3-hydroxyC46:2-[acp] + NADP+ <=> a cis,cis-delta15,27-3-oxo-C46:2-[acp] + NADPH + H+  (UNK_COMP)
   Genes: evm_model_KI545894_1_252 or evm_model_KI545867_1_35 or evm_model_KI545862_1_383 or evm_model_KI545855_1_182 or evm_model_KI545859_1_149 or evm_model_KI545868_1_40 or evm_model_KI545862_1_158 or evm_model_KI545851_1_271 or evm_model_KI545851_1_105 or evm_model_KI545851_1_101

3. cis,cis-delta19,37-3-oxo-C56:2-[acyl-carrier protein] reductase
   a cis,cis-delta 19,37-3-hydroxy-C56:2-[acyl-carrier-protein] + NADP+ <=> a cis,cis-delta19,37-3-oxo-C56:2-[acp] + NADPH + H+  (UNK_COMP)
   Genes: evm_model_KI545894_1_252 or evm_model_KI545867_1_35 or evm_model_KI545862_1_383 or evm_model_KI545855_1_182 or evm_model_KI545859_1_149 or evm_model_KI545868_1_40 or evm_model_KI545862_1_158 or evm_model_KI545851_1_271 or evm_model_KI545851_1_105 or evm_model_KI545851_1_101

4. cis,cis-delta17,29-3-oxo-C48:2-[acyl-carrier protein] reductase
   a cis,cis-delta 17,29-3-hydroxy C48:2-[acyl-carrier-protein] + NADP+ <=> a cis,cis-delta17,29-3-oxo-C48:2-[acp] + NADPH + H+  (UNK_COMP)
   Genes: evm_model_KI545894_1_252 or evm_model_KI545867_1_35 or evm_model_KI545862_1_383 or evm_model_KI545855_1_182 or evm_model_KI545859_1_149 or evm_model_KI545868_1_40 or evm_model_KI545862_1_158 or evm_model_KI545851_1_271 or evm_model_KI545851_1_105 or evm_model_KI545851_1_101

5. cis,cis-delta13,25-3-oxo-C44:2-[acyl-carrier protein] reductase
   a cis,cis 13,25-3-hydroxy C44:2-[acyl-carrier-protein] + NADP+ <=> a cis,cis-delta13,25-3-oxo-C44:2-[acp] + NADPH + H+  (UNK_COMP)
   Genes: evm_model_KI545894_1_252 or evm_model_KI545867_1_35 or evm_model_KI545862_1_383 or evm_model_KI545855_1_182 or evm_model_KI545859_1_149 or evm_model_KI545868_1_40 or evm_model_KI545862_1_158 or evm_model_KI545851_1_271 or evm_model_KI545851_1_105 or evm_model_KI545851_1_101

6. cis,cis-delta7,19-3-oxo-C38:2-[acyl-carrier protein] reductase
   a cis,cis-delta7,19-3-hydroxyC38:2-[acp] + NADP+ <=> a cis,cis-delta7,19-3-oxo-C38:2-[acp] + NADPH + H+  (UNK_COMP)
   Genes: evm_model_KI545894_1_252 or evm_model_KI545867_1_35 or evm_model_KI545862_1_383 or evm_model_KI545855_1_182 or evm_model_KI545859_1_149 or evm_model_KI545868_1_40 or evm_model_KI545862_1_158 or evm_model_KI545851_1_271 or evm_model_KI545851_1_105 or evm_model_KI545851_1_101

7. cis,cis-delta19,31-3-oxo-C50:2-[acyl-carrier protein] reductase
   a cis,cis-delta19,31-3-hydroxyC50:2-[acp] + NADP+ <=> a cis,cis-delta19,31-3-oxo-C50:2-[acp] + NADPH + H+  (UNK_COMP)
   Genes: evm_model_KI545894_1_252 or evm_model_KI545867_1_35 or evm_model_KI545862_1_383 or evm_model_KI545855_1_182 or evm_model_KI545859_1_149 or evm_model_KI545868_1_40 or evm_model_KI545862_1_158 or evm_model_KI545851_1_271 or evm_model_KI545851_1_105 or evm_model_KI545851_1_101

8. cis,cis-delta11,29-3-oxo-C48:2-[acyl-carrier protein] reductase
   a cis,cis-delta 11,29-3-hydroxy C48:2-[acyl-carrier-protein] + NADP+ <=> a cis,cis-delta11,29-3-oxo-C48:2-[acp] + NADPH + H+  (UNK_COMP)
   Genes: evm_model_KI545894_1_252 or evm_model_KI545867_1_35 or evm_model_KI545862_1_383 or evm_model_KI545855_1_182 or evm_model_KI545859_1_149 or evm_model_KI545868_1_40 or evm_model_KI545862_1_158 or evm_model_KI545851_1_271 or evm_model_KI545851_1_105 or evm_model_KI545851_1_101

9. cis,cis-delta21,39-3-oxo-C58:2-[acyl-carrier protein] reductase
   a cis,cis-delta-21,39-3-hydroxy-C58:2-[acyl-carrier-protein] + NADP+ <=> a cis,cis-delta21,39-3-oxo-C58:2-[acp] + NADPH + H+  (UNK_COMP)
   Genes: evm_model_KI545894_1_252 or evm_model_KI545867_1_35 or evm_model_KI545862_1_383 or evm_model_KI545855_1_182 or evm_model_KI545859_1_149 or evm_model_KI545868_1_40 or evm_model_KI545862_1_158 or evm_model_KI545851_1_271 or evm_model_KI545851_1_105 or evm_model_KI545851_1_101

10. cis,cis-delta5,23-3-oxo-C42:2-[acyl-carrier protein] reductase
   a cis,cis-delta5,23-3-hydroxyC42:2-[acp] + NADP+ <=> a cis,cis-delta5,23-3-oxo-C42:2-[acp] + NADPH + H+  (UNK_COMP)
   Genes: evm_model_KI545894_1_252 or evm_model_KI545867_1_35 or evm_model_KI545862_1_383 or evm_model_KI545855_1_182 or evm_model_KI545859_1_149 or evm_model_KI545868_1_40 or evm_model_KI545862_1_158 or evm_model_KI545851_1_271 or evm_model_KI545851_1_105 or evm_model_KI545851_1_101

11. cis,cis-delta15,33-3-oxo-C52:2-[acyl-carrier protein] reductase
   a cis,cis-delta 15,33-3-hydroxy-C52:2-[acyl-carrier-protein] + NADP+ <=> a cis,cis-delta15,33-3-oxo-C52:2-[acp] + NADPH + H+  (UNK_COMP)
   Genes: evm_model_KI545894_1_252 or evm_model_KI545867_1_35 or evm_model_KI545862_1_383 or evm_model_KI545855_1_182 or evm_model_KI545859_1_149 or evm_model_KI545868_1_40 or evm_model_KI545862_1_158 or evm_model_KI545851_1_271 or evm_model_KI545851_1_105 or evm_model_KI545851_1_101

12. cis,cis-delta7,25-3-oxo-C44:2-[acyl-carrier protein] reductase
   a cis,cis-delta7,25-3-hydroxyC44:2-[acp] + NADP+ <=> a cis,cis-delta7,25-3-oxo-C44:2-[acp] + NADPH + H+  (UNK_COMP)
   Genes: evm_model_KI545894_1_252 or evm_model_KI545867_1_35 or evm_model_KI545862_1_383 or evm_model_KI545855_1_182 or evm_model_KI545859_1_149 or evm_model_KI545868_1_40 or evm_model_KI545862_1_158 or evm_model_KI545851_1_271 or evm_model_KI545851_1_105 or evm_model_KI545851_1_101

13. cis,cis-delta11,23-3-oxo-C42:2-[acyl-carrier protein] reductase
   a cis,cis-delta 11,23-3-hydroxy C42:2-[acyl-carrier-protein] + NADP+ <=> a cis,cis-delta11,23-3-oxo-C42:2-[acp] + NADPH + H+  (UNK_COMP)
   Genes: evm_model_KI545894_1_252 or evm_model_KI545867_1_35 or evm_model_KI545862_1_383 or evm_model_KI545855_1_182 or evm_model_KI545859_1_149 or evm_model_KI545868_1_40 or evm_model_KI545862_1_158 or evm_model_KI545851_1_271 or evm_model_KI545851_1_105 or evm_model_KI545851_1_101

14. cis,cis-delta17,35-3-oxo-C54:2-[acyl-carrier protein] reductase
   a cis,cis-delta 17,35-3-hydroxy-C54:2-[acyl-carrier-protein] + NADP+ <=> a cis,cis-delta17,35-3-oxo-C54:2-[acp] + NADPH + H+  (UNK_COMP)
   Genes: evm_model_KI545894_1_252 or evm_model_KI545867_1_35 or evm_model_KI545862_1_383 or evm_model_KI545855_1_182 or evm_model_KI545859_1_149 or evm_model_KI545868_1_40 or evm_model_KI545862_1_158 or evm_model_KI545851_1_271 or evm_model_KI545851_1_105 or evm_model_KI545851_1_101

15. cis,cis-delta5,17-3-oxo-C36:2-[acyl-carrier protein] reductase
   a cis,cis-delta5,17-3-hydroxyC36:2[acp] + NADP+ <=> a cis,cis-delta5,17-3-oxo-C36:2-[acp] + NADPH + H+  (UNK_COMP)
   Genes: evm_model_KI545894_1_252 or evm_model_KI545867_1_35 or evm_model_KI545862_1_383 or evm_model_KI545855_1_182 or evm_model_KI545859_1_149 or evm_model_KI545868_1_40 or evm_model_KI545862_1_158 or evm_model_KI545851_1_271 or evm_model_KI545851_1_105 or evm_model_KI545851_1_101

16. cis,cis-delta9,21-3-oxo-C40:2-[acyl-carrier protein] reductase
   a cis,cis-delta 9,21-3-hydroxy C40:2-[acyl-carrier-protein] + NADP+ <=> a cis,cis-delta9,21-3-oxo-C40:2-[acp] + NADPH + H+  (UNK_COMP)
   Genes: evm_model_KI545894_1_252 or evm_model_KI545867_1_35 or evm_model_KI545862_1_383 or evm_model_KI545855_1_182 or evm_model_KI545859_1_149 or evm_model_KI545868_1_40 or evm_model_KI545862_1_158 or evm_model_KI545851_1_271 or evm_model_KI545851_1_105 or evm_model_KI545851_1_101

17. cis,cis-delta13,31-3-oxo-C50:2-[acyl-carrier protein] reductase
   a cis,cis-delta 13,31-3-hydroxy C50:2-[acyl-carrier-protein] + NADP+ <=> a cis,cis-delta13,31-3-oxo-C50:2-[acp] + NADPH + H+  (UNK_COMP)
   Genes: evm_model_KI545894_1_252 or evm_model_KI545867_1_35 or evm_model_KI545862_1_383 or evm_model_KI545855_1_182 or evm_model_KI545859_1_149 or evm_model_KI545868_1_40 or evm_model_KI545862_1_158 or evm_model_KI545851_1_271 or evm_model_KI545851_1_105 or evm_model_KI545851_1_101

18. cis-delta21-3-oxo-C40:1-[acyl-carrier protein] reductase
   a cis-delta21-3-hydroxyC40:1-[acp] + NADP+ <=> a cis-delta21-3-oxo-C40:1-[acp] + NADPH + H+  (UNK_COMP)
   Genes: evm_model_KI545855_1_182 or evm_model_KI545859_1_149 or evm_model_KI545862_1_158 or evm_model_KI545894_1_152 or evm_model_KI545851_1_101 or evm_model_KI545851_1_105 or evm_model_KI545851_1_271 or evm_model_KI545868_1_40 or evm_model_KI545862_1_383 or evm_model_KI545867_1_35 or evm_model_KI545894_1_252

19. cis-delta19-3-oxo-C38:1-[acyl-carrier protein] reductase
   a cis-delta19-3-hydroxyC38:1-[acp] + NADP+ <=> a cis-delta19-3-oxo-C38:1-[acp] + NADPH + H+  (UNK_COMP)
   Genes: evm_model_KI545855_1_182 or evm_model_KI545859_1_149 or evm_model_KI545862_1_158 or evm_model_KI545894_1_152 or evm_model_KI545851_1_101 or evm_model_KI545851_1_105 or evm_model_KI545851_1_271 or evm_model_KI545868_1_40 or evm_model_KI545862_1_383 or evm_model_KI545867_1_35 or evm_model_KI545894_1_252

20. cis-delta17-3-oxo-C36:1-[acyl-carrier protein] reductase
   a cis-delta17-3-hydroxyC36:1-[acp] + NADP+ <=> a cis-delta17-3-oxo-C36:1-[acp] + NADPH + H+  (UNK_COMP)
   Genes: evm_model_KI545855_1_182 or evm_model_KI545859_1_149 or evm_model_KI545862_1_158 or evm_model_KI545894_1_152 or evm_model_KI545851_1_101 or evm_model_KI545851_1_105 or evm_model_KI545851_1_271 or evm_model_KI545868_1_40 or evm_model_KI545862_1_383 or evm_model_KI545867_1_35 or evm_model_KI545894_1_252

21. cis-delta15-3-oxo-C34:1-[acyl-carrier protein] reductase
   a cis-delta15-3-hydroxyC34:1-[acp] + NADP+ <=> a cis-delta15-3-oxo-C34:1-[acp] + NADPH + H+  (UNK_COMP)
   Genes: evm_model_KI545855_1_182 or evm_model_KI545859_1_149 or evm_model_KI545862_1_158 or evm_model_KI545894_1_152 or evm_model_KI545851_1_101 or evm_model_KI545851_1_105 or evm_model_KI545851_1_271 or evm_model_KI545868_1_40 or evm_model_KI545862_1_383 or evm_model_KI545867_1_35 or evm_model_KI545894_1_252

22. cis-delta13-3-oxo-C32:1-[acyl-carrier protein] reductase
   a cis-delta13-3-hydroxyC32:1-[acp] + NADP+ <=> a cis-delta13-3-oxo-C32:1-[acp] + NADPH + H+  (UNK_COMP)
   Genes: evm_model_KI545855_1_182 or evm_model_KI545859_1_149 or evm_model_KI545862_1_158 or evm_model_KI545894_1_152 or evm_model_KI545851_1_101 or evm_model_KI545851_1_105 or evm_model_KI545851_1_271 or evm_model_KI545868_1_40 or evm_model_KI545862_1_383 or evm_model_KI545867_1_35 or evm_model_KI545894_1_252

23. cis-delta11-3-oxo-C30:1-[acyl-carrier protein] reductase
   a cis-delta11-3-hydroxyC30:1-[acp] + NADP+ <=> a cis-delta11-3-oxo-C30:1-[acp] + NADPH + H+  (UNK_COMP)
   Genes: evm_model_KI545855_1_182 or evm_model_KI545859_1_149 or evm_model_KI545862_1_158 or evm_model_KI545894_1_152 or evm_model_KI545851_1_101 or evm_model_KI545851_1_105 or evm_model_KI545851_1_271 or evm_model_KI545868_1_40 or evm_model_KI545862_1_383 or evm_model_KI545867_1_35 or evm_model_KI545894_1_252

24. cis-delta9-3-oxo-C28:1-[acyl-carrier protein] reductase
   a cis-delta9-3-hydroxyC28:1-[acp] + NADP+ <=> a (9Z)-3-oxooctacos-9-enoyl-[acp] + NADPH + H+  (UNK_COMP)
   Genes: evm_model_KI545855_1_182 or evm_model_KI545859_1_149 or evm_model_KI545862_1_158 or evm_model_KI545894_1_152 or evm_model_KI545851_1_101 or evm_model_KI545851_1_105 or evm_model_KI545851_1_271 or evm_model_KI545868_1_40 or evm_model_KI545862_1_383 or evm_model_KI545867_1_35 or evm_model_KI545894_1_252

25. cis-delta7-3-oxo-C26:1-[acyl-carrier protein] reductase
   a (3R,7Z)-3-hydroxyhexacos-7-enoyl-[acp] + NADP+ <=> a (7Z)-3-oxohexacos-7-enoyl-[acp] + NADPH + H+  (UNK_COMP)
   Genes: evm_model_KI545855_1_182 or evm_model_KI545859_1_149 or evm_model_KI545862_1_158 or evm_model_KI545894_1_152 or evm_model_KI545851_1_101 or evm_model_KI545851_1_105 or evm_model_KI545851_1_271 or evm_model_KI545868_1_40 or evm_model_KI545862_1_383 or evm_model_KI545867_1_35 or evm_model_KI545894_1_252

26. cis-delta5-3-oxo-C24:1-[acyl-carrier protein] reductase
   a (3R,5Z)-3-hydroxytetracos-5-enoyl-[acp] + NADP+ <=> a (5Z)-3-oxotetracos-5-enoyl-[acp] + NADPH + H+  (UNK_COMP)
   Genes: evm_model_KI545855_1_182 or evm_model_KI545859_1_149 or evm_model_KI545862_1_158 or evm_model_KI545894_1_152 or evm_model_KI545851_1_101 or evm_model_KI545851_1_105 or evm_model_KI545851_1_271 or evm_model_KI545868_1_40 or evm_model_KI545862_1_383 or evm_model_KI545867_1_35 or evm_model_KI545894_1_252

27. 3-oxo-behenoyl-[acyl-carrier protein] reductase
   R-3-hydroxybehenoyl-ACPs + NADP+ <=> 3-oxo-behenoyl-ACPs + NADPH + H+  (UNK_COMP)
   Genes: evm_model_KI545855_1_182 or evm_model_KI545859_1_149 or evm_model_KI545862_1_158 or evm_model_KI545894_1_152 or evm_model_KI545851_1_101 or evm_model_KI545851_1_105 or evm_model_KI545851_1_271 or evm_model_KI545868_1_40 or evm_model_KI545862_1_383 or evm_model_KI545867_1_35 or evm_model_KI545894_1_252

28. cerotoyl-CoA carboxylase
   ATP + 26:0 CoA(4-) + HCO3- => 2-carboxy-cerotoyl-CoA + ADP + Orthophosphate + H+  (UNK_COMP)
   Genes: evm_model_KI545863_1_35

Genes: evm_model_KI545894_1_252, evm_model_KI545867_1_35, evm_model_KI545862_1_383, evm_model_KI545855_1_182, evm_model_KI545859_1_149, evm_model_KI545868_1_40, evm_model_KI545862_1_158, evm_model_KI545851_1_271, evm_model_KI545851_1_105, evm_model_KI545851_1_101, evm_model_KI545894_1_152, evm_model_KI545863_1_35